Pyrimidine catabolism in Methyloversatilis universalis FAM5
Subsystem of AGORA 1.03 Methyloversatilis universalis FAM5, a genome-scale metabolic model of Methyloversatilis universalis FAM5. It holds 10 reactions and 7 genes.

1. dCTP aminohydrolase (dUMP-forming)
   dCTP + 2 H2O → dUMP + Ammonium + Diphosphate  (cytosol)
   Genes: g.3.peg.2933

2. 5-Nucleotidase (dUMP), EC 3.1.3.5, 3.1.3.89
   dUMP + H2O → Deoxyuridine + phosphate  (cytosol)
   Genes: ((g.3.peg.1981)) or ((g.3.peg.1500))

3. DUTP Diphosphatase, EC 3.6.1.-, 3.6.1.23, 3.6.1.9
   dUTP + H2O → dUMP + H+ + Diphosphate  (cytosol)
   Genes: ((g.3.peg.969)) or ((g.3.peg.1073))

4. 5-Nucleotidase (UMP), EC 3.1.3.5
   H2O + UMP → phosphate + Uridine  (cytosol)
   Genes: g.3.peg.1981

5. 5-Nucleotidase (dCMP), EC 3.1.3.5, 3.1.3.89
   dCMP + H2O → Deoxycytidine + phosphate  (cytosol)
   Genes: g.3.peg.1981

6. Deoxycytidine Deaminase, EC 3.5.4.5
   Deoxycytidine + H2O + H+ → Deoxyuridine + Ammonium  (cytosol)
   Genes: ((g.3.peg.2933)) or ((g.3.peg.3555))

7. 5-Nucleotidase (CMP), EC 3.1.3.5, 3.1.3.91
   CMP + H2O → Cytidine + phosphate  (cytosol)
   Genes: g.3.peg.1981

8. Cytidine Deaminase, EC 3.5.4.5
   Cytidine + H2O + H+ → Ammonium + Uridine  (cytosol)
   Genes: ((g.3.peg.2933)) or ((g.3.peg.3555))

9. 5-Nucleotidase (dTMP), EC 3.1.3.35, 3.1.3.5, 3.1.3.89
   dTMP + H2O → phosphate + Thymidine  (cytosol)
   Genes: g.3.peg.1981

10. Thymidine Phosphorylase, EC 2.4.2.2, 2.4.2.4
   phosphate + Thymidine ⇌ 2-Deoxy-D-ribose 1-phosphate + Thymine  (cytosol)
   Genes: g.3.peg.3295

Genes: g.3.peg.2933, g.3.peg.3555, g.3.peg.969, g.3.peg.1073, g.3.peg.1981, g.3.peg.1500, g.3.peg.3295